Organism: Saccharomyces cerevisiae
Category: Metabolite Pathway / Metabolic

Steps
1. Hydrogen Ion + Glycerone phosphate + NADPH => NADP + Glycerol 3-phosphate
2. (2E)-Hexadecenoyl-CoA + Glycerol 3-phosphate => Coenzyme A + 1-palmitoylglycerol 3-phosphate; enzyme: Glycerol-3-phosphate O-acyltransferase (GPT2, SCT1)
3. Palmityl-CoA + 1-palmitoylglycerol 3-phosphate => Coenzyme A + PA(14:1(11Z)/14:1(11Z)); enzyme: oleoyl-CoA: lysophosphatidate acyltransferase (LOA1, ALE1, TGL4, SLC1, TGL5)
4. Transport: PA(14:1(11Z)/14:1(11Z)) [Mitochondrial Outer Membrane] => PA(14:1(11Z)/14:1(11Z)) [Inner Membrane]; transporter: Ups1/Mdm35p heterodimer (UPS1, MDM35)
5. Transport: PA(14:1(11Z)/14:1(11Z)) [Endoplasmic Reticulum] => PA(14:1(11Z)/14:1(11Z)) [Mitochondrial Outer Membrane]; transporter: ERMES COMPLEX (MMM1, MDM12, MDM10, MDM34)
6. Cytidine triphosphate + PA(14:1(11Z)/14:1(11Z)) + Hydrogen Ion => Pyrophosphate + CDP-DG(14:1(11Z)/14:1(11Z)); enzyme: Phosphatidate cytidylyltransferase (CDS1, TAM41); EC 2.7.7.41
7. CDP-DG(14:1(11Z)/14:1(11Z)) + Glycerol 3-phosphate => Cytidine monophosphate + PGP(16:0/16:0) + Hydrogen Ion; enzyme: CDP-diacylglycerol--glycerol-3-phosphate 3-phosphatidyltransferase (PGS1); EC 2.7.8.5
8. Water + PGP(16:0/16:0) => PG(16:0/16:0) + Phosphate; enzyme: Phosphatidylglycerophosphatase GEP4, mitochondrial (GEP4); EC 3.1.3.27
9. PG(16:0/16:0) + CDP-DG(18:0/20:0) => Cytidine monophosphate + Hydrogen Ion + CL(14:1(11Z)/14:1(11Z)/18:0/20:0); enzyme: Cardiolipin synthase (CMP-forming) (CRD1); EC 2.7.8.41
10. CL(14:1(11Z)/14:1(11Z)/18:0/20:0) => CL(14:1(11Z)/14:1(11Z)/18:0/20:0) (the change is not specified)
11. CL(14:1(11Z)/14:1(11Z)/18:0/20:0) => 1-MLCL(0:0/16:0/16:0/16:0); enzyme: lipase Cldp1 (CENPK1137D_3078)
12. 1-MLCL(0:0/16:0/16:0/16:0) => 2-MLCL(16:0/16:0/16:0/0:0)
13. 2-MLCL(16:0/16:0/16:0/0:0) => 2-MLCL(16:0/16:0/16:0/0:0) (the change is not specified)
14. 2-MLCL(16:0/16:0/16:0/0:0) => CL(14:1(11Z)/14:1(11Z)/18:0/20:0); enzyme: transacylase Taz1p (CENPK1137D_1833)

Proteins
Glycerol-3-phosphate O-acyltransferase 2 (GPT2, P36148); Glycerol-3-phosphate O-acyltransferase 1 (SCT1, P32784); acyl-CoA:lyso-phospholipid acyltransferase (ALE1, Q08548); Probable 1-acyl-sn-glycerol-3-phosphate acyltransferase (SLC1, P33333); Lipase 4 (TGL4, P36165); Lysophosphatidic acid:oleoyl-CoA acyltransferase 1 (LOA1, Q06508); Lipase 5 (TGL5, Q12043); CDP-diacylglycerol--glycerol-3-phosphate 3-phosphatidyltransferase (PGS1, P25578); Phosphatidate cytidylyltransferase, mitochondrial (TAM41, P53230); Phosphatidylglycerophosphatase GEP4, mitochondrial (GEP4, P38812); Protein UPS1, mitochondrial (UPS1, Q05776); Mitochondrial distribution and morphology protein 34 (MDM34, P53083); Phosphatidate cytidylyltransferase (CDS1, P38221); Mitochondrial distribution and morphology protein 35 (MDM35, O60200); Maintenance of mitochondrial morphology protein 1 (MMM1, P41800); Mitochondrial distribution and morphology protein 10 (MDM10, P18409); Mitochondrial distribution and morphology protein 12 (MDM12, Q92328); Cardiolipin synthase (CMP-forming) (CRD1, Q07560); lipase Cldp1 (CENPK1137D_3078, N1P9W4); transacylase Taz1p (CENPK1137D_1833, N1NWI7)

Metabolites
(2E)-Hexadecenoyl-CoA; 1-MLCL(0:0/16:0/16:0/16:0); 1-palmitoylglycerol 3-phosphate; 2-MLCL(16:0/16:0/16:0/0:0); CDP-DG(14:1(11Z)/14:1(11Z)); CDP-DG(18:0/20:0); CL(14:1(11Z)/14:1(11Z)/18:0/20:0); Coenzyme A; Cytidine monophosphate; Cytidine triphosphate; Glycerol 3-phosphate; Glycerone phosphate; Hydrogen Ion; NADP; NADPH; PA(14:1(11Z)/14:1(11Z)); PG(16:0/16:0); PGP(16:0/16:0); Palmityl-CoA; Phosphate; Pyrophosphate; Water

Summary
The biosynthesis of cardiolipin (CL) begins in the endoplasmic reticulum. Glycerone phosphate interacts with an NADPH resulting in the release of NADP and glycerol 3-phosphate. Glycerol 3-phosphate reacts with glycerol-3-phosphate O-acyltransferase resulting in the release of 1-acyl-sn-glycerol 3-phosphate (lysophosphatidic acid or LysoPA). The resulting compound reacts with an acyl-CoA via lysophosphatidate acyltransferase, resulting in the release of a phosphatidic acid (PA or 1,2-diacyl-sn-glycerol 3-phosphate). Phosphatidic acid is transported to the mitochondrial outer membrane. Once in, it gets transported into the mitochondrial inner membrane. The phosphatidic acid reacts with cytidine triphosphate through a phosphatidate cytidyltransferase resulting in the release of a CDP-diacylglycerol (CDP-DG). The resulting compound reacts with a glycerol 3-phosphate through a CDP-diacylglycerol-glycerol-3-phosphate 3-phosphatidyltransferase resulting in the release of cytidine monophosphate and phosphatidylglycerophosphate (PGP). PGP reacts with phosphatidylglycerophosphatase GEP4 resulting in the release of phosphatidylglycerol (PG). PG reacts with a CDP-DG through a cardiolipin synthase resulting in the release of CL and cytidine monophosphate. Cardiolipin remodelling begins with the removal of an acyl chain to form 1-monolysocardiolipin (1-MLCL) via the lipase Cld1p. This is followed by the enzyme Taz1p transferring an acyl chain from a phospholipid (e.g. phosphatidylcholine) to reform cardiolipin.

References
PMID 8196651, PMID 7961476, PMID 15210723, PMID 7476212, PMID 8789261, PMID 9169874, PMID 11544256, PMID 8196765, PMID 24374639, PMID 7608137, PMID 1332308, PMID 8972579, PMID 8203164

Pathway: Cardiolipin Biosynthesis CL(14:1(11Z)/14:1(11Z)/18:0/20:0) (SMP0008588, PW009446)